Fluorobenzoate degradation in Calothrix sp. PCC 7507
Subsystem of Path2Models BMID000000142188, a genome-scale metabolic model of Calothrix sp. PCC 7507. It holds 2 reactions and 4 genes.
The model assigns no subsystems; reactions are grouped by the KEGG pathway of their KEGG reaction, so a group may be only a fragment of its pathway. Arrows are two-way because the pipeline did not curate directions.

- H2O + 4-Fluoromuconolactone ⇌ 2 H(+) + maleylacetate + fluoride in the intracellular. 4-fluoromuconolactone lactonohydrolase (EC 3.1.1.45), encoded by Cal7507_1870 or Cal7507_2320 or Cal7507_4854 or Cal7507_5085.
- H2O + 5-Fluoromuconolactone ⇌ 2 H(+) + maleylacetate + fluoride in the intracellular. 5-fluoromuconolactone lactonohydrolase (EC 3.1.1.45), encoded by Cal7507_1870 or Cal7507_2320 or Cal7507_4854 or Cal7507_5085.

Genes: Cal7507_1870, Cal7507_2320, Cal7507_4854, Cal7507_5085